SRR9274918.asm1 (Gibbons-Lab/2021_microbiome_course_data): Glyoxylate Metabolism
Organism: an organism or community that the file does not name
4 reactions and 3 genes.
The model file names no subsystems; reactions are grouped by the subsystem or pathway that their identifiers have in BiGG, VMH, KEGG or MetaCyc, so a group may be only a fragment of its pathway.

1. Dehydroglycine Hydratase
   Dehydroglycine + H2O + H+ => Glyoxylate + Ammonium  (cytosol)
   Genes: none (spontaneous)

2. Glycolate dehydrogenase (NAD), EC 1.1.1.26, 1.1.1.29, 1.1.1.79
   Glyoxylate + H+ + NADH => Glycolate + NAD+  (cytosol)
   Genes: k141_22_4 or k141_86_39

3. Glycolate dehydrogenase (NADP), EC 1.1.1.79
   Glyoxylate + H+ + NADPH => Glycolate + NADP+  (cytosol)
   Genes: k141_22_4

4. Glycerate kinase, EC 2.7.1.31
   ATP + (R)-Glycerate => 3-Phospho-D-glycerate + ADP + H+  (cytosol)
   Genes: k141_91_18

Genes: k141_91_18, k141_22_4, k141_86_39